Lysine metabolism in an organism or community that the file does not name
Subsystem of The Consensus Genome-Scale Metabolic Model of Yeast (KingriderHossein/auxoyeast-repro), a genome-scale metabolic model of an organism or community that the file does not name. It holds 10 reactions and 14 genes.

1. 2-aminoadipate transaminase (r_0018), EC 2.6.1.39, 2.6.1.57, 2.6.1.7
   2-oxoadipic acid + L-glutamate ⇌ 2-oxoglutarate + L-2-aminoadipate  (cytoplasm)
   Genes: YER152C or ARO8 or BNA3

2. L-aminoadipate-semialdehyde dehydrogenase (NADPH) (r_0678), EC 1.2.1.31, 1.2.1.95, 2.7.8.7
   ATP + H+ + L-2-aminoadipate + NADPH → AMP + diphosphate + L-allysine + NADP(+)  (cytoplasm)
   Genes: LYS2 and LYS5

3. saccharopine dehydrogenase (NADP, L-glutamate forming) (r_0989), EC 1.5.1.10
   H+ + L-allysine + L-glutamate + NADPH → H2O + L-saccharopine + NADP(+)  (cytoplasm)
   Genes: LYS9

4. saccharopine dehydrogenase (NAD, L-lysine forming) (r_0988), EC 1.5.1.7
   H2O + L-saccharopine + NAD → 2-oxoglutarate + H+ + L-lysine + NADH  (cytoplasm)
   Genes: LYS1

5. 2-methylcitrate dehydratase (r_0027), EC 4.2.1.36
   homocitrate ⇌ but-1-ene-1,2,4-tricarboxylic acid + H2O  (mitochondrion)
   Genes: LYS4
   Note: NOTES: MetaNetX ID curated (PR #220)

6. homoacontinate hydratase (r_0542), EC 4.2.1.36
   but-1-ene-1,2,4-tricarboxylic acid + H2O ⇌ homoisocitrate  (mitochondrion)
   Genes: ACO2 or LYS4

7. homoisocitrate dehydrogenase (r_0545), EC 1.1.1.87
   homoisocitrate + NAD → 2-oxoadipic acid + CO2 + NADH  (mitochondrion)
   Genes: LYS12
   Note: NOTES: model.S(606,430) curated (PR #222)

8. Cytochrome c lysine N-methyltransferase 1 (EC 2.1.1.59) (r_4192)
   S-adenosyl-L-methionine + [cytochrome c]-L-lysine ⇌ H+ + S-adenosyl-L-homocysteine + [cytochrome c]-N6-methyl-L-lysine  (cytoplasm)
   Genes: CTM1
   Note: NOTES: added after new annotation (PR #142)

9. S-Adenosyl-L-methionine:histone-L-lysine N6-methyltransferase (r_4193), EC 2.1.1.43
   S-adenosyl-L-methionine + L-lysine-[histone] ⇌ H+ + S-adenosyl-L-homocysteine + N6-methyl-L-lysine-[histone]  (nucleus)
   Genes: SET1 or DOT1 or SET2
   Note: NOTES: added after new annotation (PR #142)

10. citrate hydroxymutase (r_4262), EC 4.2.1.-
   citrate ⇌ isocitrate  (mitochondrion)
   Genes: ACO2
   Note: NOTES: added after new annotation (PR #142)

Genes: YER152C, ARO8, BNA3, LYS4, ACO2, LYS12, LYS2, LYS5, LYS1, LYS9, CTM1, SET1, DOT1, SET2